One subsystem of EMBL GEMs Thiobacillus denitrificans ATCC 25259, a genome-scale metabolic model of Thiobacillus denitrificans ATCC 25259: 96 reactions and 35 genes.
The model file names no subsystems; reactions are grouped by the subsystem or pathway that their identifiers have in BiGG, VMH, KEGG or MetaCyc, so a group may be only a fragment of its pathway.

- Acetoacetyl-ACP + H+ + NADPH <=> (3R)-3-Hydroxyacyl-[acyl-carrier protein] + NADP+ in the cytosol. 3-oxoacyl-[acyl-carrier-protein] reductase (n-C4:0) (EC 1.1.1.100), encoded by WP_011312061.1 or WP_011313268.1.
- (3R)-3-Hydroxyacyl-[acyl-carrier protein] => But-2-enoyl-[acyl-carrier protein] + H2O in the cytosol. 3-hydroxyacyl-[acyl-carrier-protein] dehydratase (n-C4:0) (EC 4.2.1.58), encoded by WP_011313259.1 or WP_041432336.1.
- But-2-enoyl-[acyl-carrier protein] + H+ + NADH => Butyryl-ACP (n-C4:0ACP) + NAD+ in the cytosol. Enoyl-[acyl-carrier-protein] reductase (NADH) (n-C4:0) (EC 2.3.1.-), encoded by WP_041432584.1.
- Butyryl-ACP (n-C4:0ACP) + H+ + Malonyl-[acyl-carrier protein] => 3-Oxohexanoyl-[acyl-carrier protein] + Acyl carrier protein + CO2 in the cytosol. 3-oxoacyl-[acyl-carrier-protein] synthase (n-C6:0) (EC 2.3.1.86), encoded by WP_011312059.1 or WP_041432804.1.
- 3-Oxohexanoyl-[acyl-carrier protein] + H+ + NADPH <=> (R)-3-Hydroxyhexanoyl-[acyl-carrier protein] + NADP+ in the cytosol. 3-oxoacyl-[acyl-carrier-protein] reductase (n-C6:0) (EC 2.3.1.86), encoded by WP_011312061.1 or WP_011313268.1.
- (R)-3-Hydroxyhexanoyl-[acyl-carrier protein] => H2O + Trans-Hex-2-enoyl-[acyl-carrier protein] in the cytosol. 3-hydroxyacyl-[acyl-carrier-protein] dehydratase (n-C6:0) (EC 4.2.1.59), encoded by WP_011313259.1 or WP_041432336.1.
- H+ + NADH + Trans-Hex-2-enoyl-[acyl-carrier protein] => Hexanoyl-ACP (n-C6:0ACP) + NAD+ in the cytosol. Enoyl-[acyl-carrier-protein] reductase (NADH) (n-C6:0) (EC 2.3.1.-), encoded by WP_041432584.1.
- H+ + Hexanoyl-ACP (n-C6:0ACP) + Malonyl-[acyl-carrier protein] => 3-Oxooctanoyl-[acyl-carrier protein] + Acyl carrier protein + CO2 in the cytosol. 3-oxoacyl-[acyl-carrier-protein] synthase (n-C8:0) (EC 2.3.1.86), encoded by WP_011312059.1 or WP_041432804.1.
- 3-Oxooctanoyl-[acyl-carrier protein] + H+ + NADPH <=> (R)-3-Hydroxyoctanoyl-[acyl-carrier protein] + NADP+ in the cytosol. 3-oxoacyl-[acyl-carrier-protein] reductase (n-C8:0) (EC 2.3.1.86), encoded by WP_011312061.1 or WP_011313268.1.
- (R)-3-Hydroxyoctanoyl-[acyl-carrier protein] => H2O + Trans-Oct-2-enoyl-[acyl-carrier protein] in the cytosol. 3-hydroxyacyl-[acyl-carrier-protein] dehydratase (n-C8:0) (EC 4.2.1.59), encoded by WP_011313259.1 or WP_041432336.1.
- H+ + NADH + Trans-Oct-2-enoyl-[acyl-carrier protein] => NAD+ + Octanoyl-ACP (n-C8:0ACP) in the cytosol. Enoyl-[acyl-carrier-protein] reductase (NADH) (n-C8:0) (EC 2.3.1.-), encoded by WP_041432584.1.
- H+ + Malonyl-[acyl-carrier protein] + Octanoyl-ACP (n-C8:0ACP) => 3-Oxodecanoyl-[acyl-carrier protein] + Acyl carrier protein + CO2 in the cytosol. 3-oxoacyl-[acyl-carrier-protein] synthase (n-C10:0) (EC 2.3.1.86), encoded by WP_011312059.1 or WP_041432804.1.
- 3-Oxodecanoyl-[acyl-carrier protein] + H+ + NADPH <=> (R)-3-Hydroxydecanoyl-[acyl-carrier protein] + NADP+ in the cytosol. 3-oxoacyl-[acyl-carrier-protein] reductase (n-C10:0) (EC 2.3.1.86), encoded by WP_011312061.1 or WP_011313268.1.
- (R)-3-Hydroxydecanoyl-[acyl-carrier protein] => H2O + Trans-Dec-2-enoyl-[acyl-carrier protein] in the cytosol. 3-hydroxyacyl-[acyl-carrier-protein] dehydratase (n-C10:0) (EC 4.2.1.59), encoded by WP_011313259.1 or WP_041432336.1.
- H+ + NADH + Trans-Dec-2-enoyl-[acyl-carrier protein] => Decanoyl-ACP (n-C10:0ACP) + NAD+ in the cytosol. Enoyl-[acyl-carrier-protein] reductase (NADH) (n-C10:0) (EC 2.3.1.-), encoded by WP_041432584.1.
- Decanoyl-ACP (n-C10:0ACP) + H+ + Malonyl-[acyl-carrier protein] => 3-Oxododecanoyl-[acyl-carrier protein] + Acyl carrier protein + CO2 in the cytosol. 3-oxoacyl-[acyl-carrier-protein] synthase (n-C12:0) (EC 2.3.1.86), encoded by WP_011312059.1 or WP_041432804.1.
- 3-Oxododecanoyl-[acyl-carrier protein] + H+ + NADPH <=> (R)-3-Hydroxydodecanoyl-[acyl-carrier protein] + NADP+ in the cytosol. 3-oxoacyl-[acyl-carrier-protein] reductase (n-C12:0) (EC 2.3.1.86), encoded by WP_011312061.1 or WP_011313268.1.
- (R)-3-Hydroxydodecanoyl-[acyl-carrier protein] => H2O + Trans-Dodec-2-enoyl-[acyl-carrier protein] in the cytosol. 3-hydroxyacyl-[acyl-carrier-protein] dehydratase (n-C12:0) (EC 4.2.1.59), encoded by WP_011313259.1 or WP_041432336.1.
- H+ + NADH + Trans-Dodec-2-enoyl-[acyl-carrier protein] => Dodecanoyl-ACP (n-C12:0ACP) + NAD+ in the cytosol. Enoyl-[acyl-carrier-protein] reductase (NADH) (n-C12:0) (EC 2.3.1.-), encoded by WP_041432584.1.
- Dodecanoyl-ACP (n-C12:0ACP) + H+ + Malonyl-[acyl-carrier protein] => 3-Oxotetradecanoyl-[acyl-carrier protein] + Acyl carrier protein + CO2 in the cytosol. 3-oxoacyl-[acyl-carrier-protein] synthase (n-C14:0) (EC 2.3.1.86), encoded by WP_011312059.1 or WP_041432804.1.
- 3-Oxotetradecanoyl-[acyl-carrier protein] + H+ + NADPH <=> (R)-3-Hydroxytetradecanoyl-[acyl-carrier protein] + NADP+ in the cytosol. 3-oxoacyl-[acyl-carrier-protein] reductase (n-C14:0) (EC 2.3.1.86), encoded by WP_011312061.1 or WP_011313268.1.
- (R)-3-Hydroxytetradecanoyl-[acyl-carrier protein] => H2O + Trans-Tetradec-2-enoyl-[acyl-carrier protein] in the cytosol. 3-hydroxyacyl-[acyl-carrier-protein] dehydratase (n-C14:0) (EC 4.2.1.59), encoded by WP_011313259.1 or WP_041432336.1.
- H+ + NADH + Trans-Tetradec-2-enoyl-[acyl-carrier protein] => Myristoyl-ACP (n-C14:0ACP) + NAD+ in the cytosol. Enoyl-[acyl-carrier-protein] reductase (NADH) (n-C14:0) (EC 2.3.1.-), encoded by WP_041432584.1.
- H+ + Malonyl-[acyl-carrier protein] + Myristoyl-ACP (n-C14:0ACP) => 3-Oxohexadecanoyl-[acyl-carrier protein] + Acyl carrier protein + CO2 in the cytosol. 3-oxoacyl-[acyl-carrier-protein] synthase (n-C16:0) (EC 2.3.1.86), encoded by WP_011312059.1 or WP_041432804.1.
- 3-Oxohexadecanoyl-[acyl-carrier protein] + H+ + NADPH <=> R-3-hydroxypalmitoyl-[acyl-carrier protein] + NADP+ in the cytosol. 3-oxoacyl-[acyl-carrier-protein] reductase (n-C16:0) (EC 2.3.1.86), encoded by WP_011312061.1 or WP_011313268.1.
- R-3-hydroxypalmitoyl-[acyl-carrier protein] => H2O + Trans-Hexadec-2-enoyl-[acyl-carrier protein] in the cytosol. 3-hydroxyacyl-[acyl-carrier-protein] dehydratase (n-C16:0) (EC 4.2.1.59), encoded by WP_011313259.1 or WP_041432336.1.
- H+ + NADH + Trans-Hexadec-2-enoyl-[acyl-carrier protein] => NAD+ + Palmitoyl-ACP (n-C16:0ACP) in the cytosol. Enoyl-[acyl-carrier-protein] reductase (NADH) (n-C16:0) (EC 1.3.1.9), encoded by WP_041432584.1.
- H+ + Malonyl-[acyl-carrier protein] + Palmitoyl-ACP (n-C16:0ACP) => 3-Oxooctadecanoyl-[acyl-carrier protein] + Acyl carrier protein + CO2 in the cytosol. 3-oxoacyl-[acyl-carrier-protein] synthase (n-C18:0) (EC 2.3.1.41), encoded by WP_011312059.1 or WP_041432804.1.
- 3-Oxooctadecanoyl-[acyl-carrier protein] + H+ + NADPH <=> (R)-3-Hydroxyoctadecanoyl-[acyl-carrier protein] + NADP+ in the cytosol. 3-oxoacyl-[acyl-carrier-protein] reductase (n-C18:0) (EC 1.1.1.100), encoded by WP_011312061.1 or WP_011313268.1.
- (R)-3-Hydroxyoctadecanoyl-[acyl-carrier protein] => H2O + Trans-octadec-2-enoyl-[acyl-carrier protein] in the cytosol. 3-hydroxyacyl-[acyl-carrier-protein] dehydratase (n-C18:0) (EC 4.2.1.61), encoded by WP_011313259.1 or WP_041432336.1.
- H+ + NADH + Trans-octadec-2-enoyl-[acyl-carrier protein] => NAD+ + Octadecanoyl-ACP (n-C18:0ACP) in the cytosol. Enoyl-[acyl-carrier-protein] reductase (NADH) (n-C18:0) (EC 1.3.1.9), encoded by WP_041432584.1.
- H+ + NADPH + Trans-octadec-2-enoyl-[acyl-carrier protein] => NADP+ + Octadecanoyl-ACP (n-C18:0ACP) in the cytosol. Enoyl-[acyl-carrier-protein] reductase (NADPH) (n-C18:0) (EC 1.3.1.10), encoded by WP_041432584.1.
- Acyl carrier protein + ATP + Hexadecanoate (n-C16:0) => AMP + Palmitoyl-ACP (n-C16:0ACP) + Diphosphate in the cytosol. Acyl-[acyl-carrier-protein] synthetase  (n-C16:0) (EC 6.2.1.20), no gene assigned.
- Acyl carrier protein + ATP + Octadecanoate (n-C18:0) => AMP + Octadecanoyl-ACP (n-C18:0ACP) + Diphosphate in the cytosol. Acyl-[acyl-carrier-protein] synthetase  (n-C18:0) (EC 6.2.1.20), no gene assigned.
- Acyl carrier protein + ATP + Dodecanoate (n-C12:0) => AMP + Dodecanoyl-ACP (n-C12:0ACP) + Diphosphate in the cytosol. Acyl-[acyl-carrier-protein] synthetase  (n-C12:0) (EC 6.2.1.), no gene assigned.
- H+ + NADPH + Trans-Hexadec-2-enoyl-[acyl-carrier protein] => NADP+ + Palmitoyl-ACP (n-C16:0ACP) in the cytosol. Enoyl-[acyl-carrier-protein] reductase (NADPH) (n-C16:0) (EC 1.3.1.10), encoded by WP_041432584.1.
- H+ + NADPH + Trans-Tetradec-2-enoyl-[acyl-carrier protein] => Myristoyl-ACP (n-C14:0ACP) + NADP+ in the cytosol. Enoyl-[acyl-carrier-protein] reductase (NADPH) (n-C14:0) (EC 2.3.1.86), encoded by WP_041432584.1.
- H+ + NADPH + Trans-Dodec-2-enoyl-[acyl-carrier protein] => Dodecanoyl-ACP (n-C12:0ACP) + NADP+ in the cytosol. Enoyl-[acyl-carrier-protein] reductase (NADPH) (n-C12:0) (EC 2.3.1.86), encoded by WP_041432584.1.
- H+ + NADPH + Trans-Dec-2-enoyl-[acyl-carrier protein] => Decanoyl-ACP (n-C10:0ACP) + NADP+ in the cytosol. Enoyl-[acyl-carrier-protein] reductase (NADPH) (n-C10:0) (EC 2.3.1.86), encoded by WP_041432584.1.
- Trans-Dec-2-enoyl-[acyl-carrier protein] <=> Cis-dec-3-enoyl-[acyl-carrier protein] (n-C10:1) in the cytosol. Trans-2-decenoyl-ACP isomerase, encoded by WP_041432336.1.
- Cis-dec-3-enoyl-[acyl-carrier protein] (n-C10:1) + H+ + Malonyl-[acyl-carrier protein] => 3-oxo-cis-dodec-5-enoyl-[acyl-carrier protein] + Acyl carrier protein + CO2 in the cytosol. 3-oxoacyl-[acyl-carrier-protein] synthase (n-C12:1) (EC 2.3.1.41), encoded by WP_041432804.1.
- 3-oxo-cis-dodec-5-enoyl-[acyl-carrier protein] + H+ + NADPH => (R)-3-hydroxy-cis-dodec-5-enoyl-[acyl-carrier protein] + NADP+ in the cytosol. 3-oxoacyl-[acyl-carrier-protein] reductase (n-C12:1) (EC 1.1.1.100), encoded by WP_011312061.1 or WP_011313268.1.
- (R)-3-hydroxy-cis-dodec-5-enoyl-[acyl-carrier protein] => H2O + Trans-3-cis-5-dodecenoyl-[acyl-carrier protein] in the cytosol. 3-hydroxyacyl-[acyl-carrier-protein] dehydratase (n-C12:1) (EC 4.2.1.61), encoded by WP_011313259.1 or WP_041432336.1.
- H+ + NADH + Trans-3-cis-5-dodecenoyl-[acyl-carrier protein] => Cis-dodec-5-enoyl-[acyl-carrier protein] (n-C12:1) + NAD+ in the cytosol. Enoyl-[acyl-carrier-protein] reductase (NADH) (n-C12:1) (EC 1.3.1.9), encoded by WP_041432584.1.
- Cis-dodec-5-enoyl-[acyl-carrier protein] (n-C12:1) + H+ + Malonyl-[acyl-carrier protein] => 3-oxo-cis-myristol-7-eoyl-[acyl-carrier protein] + Acyl carrier protein + CO2 in the cytosol. 3-oxoacyl-[acyl-carrier-protein] synthase (n-C14:1) (EC 2.3.1.41), encoded by WP_041432804.1.
- 3-oxo-cis-myristol-7-eoyl-[acyl-carrier protein] + H+ + NADPH => (R)-3-hydroxy-cis-myristol-7-eoyl-[acyl-carrier protein] + NADP+ in the cytosol. 3-oxoacyl-[acyl-carrier-protein] reductase (n-C14:1) (EC 1.1.1.100), encoded by WP_011312061.1 or WP_011313268.1.
- (R)-3-hydroxy-cis-myristol-7-eoyl-[acyl-carrier protein] => H2O + Trans-3-cis-7-myristoleoyl-[acyl-carrier protein] in the cytosol. 3-hydroxyacyl-[acyl-carrier-protein] dehydratase (n-C14:1) (EC 4.2.1.61), encoded by WP_011313259.1 or WP_041432336.1.
- H+ + NADH + Trans-3-cis-7-myristoleoyl-[acyl-carrier protein] => NAD+ + Cis-tetradec-7-enoyl-[acyl-carrier protein] (n-C14:1) in the cytosol. Enoyl-[acyl-carrier-protein] reductase (NADH) (n-C14:1) (EC 1.3.1.9), encoded by WP_041432584.1.
- H+ + Malonyl-[acyl-carrier protein] + Cis-tetradec-7-enoyl-[acyl-carrier protein] (n-C14:1) => 3-oxo-cis-palm-9-eoyl-[acyl-carrier protein] + Acyl carrier protein + CO2 in the cytosol. 3-oxoacyl-[acyl-carrier-protein] synthase (n-C16:1) (EC 2.3.1.41), encoded by WP_041432804.1.
- 3-oxo-cis-palm-9-eoyl-[acyl-carrier protein] + H+ + NADPH => (R)-3-hydroxy-cis-palm-9-eoyl-[acyl-carrier protein] + NADP+ in the cytosol. 3-oxoacyl-[acyl-carrier-protein] reductase (n-C16:1) (EC 1.1.1.100), encoded by WP_011312061.1 or WP_011313268.1.
- (R)-3-hydroxy-cis-palm-9-eoyl-[acyl-carrier protein] => H2O + Trans-3-cis-9-palmitoleoyl-[acyl-carrier protein] in the cytosol. 3-hydroxyacyl-[acyl-carrier-protein] dehydratase (n-C16:1) (EC 4.2.1.61), encoded by WP_011313259.1 or WP_041432336.1.
- H+ + NADH + Trans-3-cis-9-palmitoleoyl-[acyl-carrier protein] => Cis-hexadec-9-enoyl-[acyl-carrier protein] (n-C16:1) + NAD+ in the cytosol. Enoyl-[acyl-carrier-protein] reductase (NADH) (n-C16:1) (EC 1.3.1.9), encoded by WP_041432584.1.
- H+ + Cis-hexadec-9-enoyl-[acyl-carrier protein] (n-C16:1) + Malonyl-[acyl-carrier protein] => 3-oxo-cis-vacc-11-enoyl-[acyl-carrier protein] + Acyl carrier protein + CO2 in the cytosol. 3-oxoacyl-[acyl-carrier-protein] synthase (n-C18:1) (EC 2.3.1.179), encoded by WP_011312059.1 or WP_041432804.1.
- 3-oxo-cis-vacc-11-enoyl-[acyl-carrier protein] + H+ + NADPH => (R)-3-hydroxy-cis-vacc-11-enoyl-[acyl-carrier protein] + NADP+ in the cytosol. 3-oxoacyl-[acyl-carrier-protein] reductase (n-C18:1) (EC 1.1.1.100), encoded by WP_011312061.1 or WP_011313268.1.
- (R)-3-hydroxy-cis-vacc-11-enoyl-[acyl-carrier protein] => H2O + Trans-3-cis-11-vacceoyl-[acyl-carrier protein] in the cytosol. 3-hydroxyacyl-[acyl-carrier-protein] dehydratase (n-C18:1) (EC 4.2.1.61), encoded by WP_011313259.1 or WP_041432336.1.
- H+ + NADH + Trans-3-cis-11-vacceoyl-[acyl-carrier protein] => NAD+ + Cis-octadec-11-enoyl-[acyl-carrier protein] (n-C18:1) in the cytosol. Enoyl-[acyl-carrier-protein] reductase (NADH) (n-C18:1) (EC 1.3.1.9), encoded by WP_041432584.1.
- H+ + NADPH + Trans-3-cis-11-vacceoyl-[acyl-carrier protein] => NADP+ + Cis-octadec-11-enoyl-[acyl-carrier protein] (n-C18:1) in the cytosol. Enoyl-[acyl-carrier-protein] reductase (NADPH) (n-C18:1) (EC 1.3.1.10), encoded by WP_041432584.1.
- H+ + NADPH + Trans-3-cis-9-palmitoleoyl-[acyl-carrier protein] => Cis-hexadec-9-enoyl-[acyl-carrier protein] (n-C16:1) + NADP+ in the cytosol. Enoyl-[acyl-carrier-protein] reductase (NADPH) (n-C16:1) (EC 1.3.1.10), encoded by WP_041432584.1.
- H+ + NADPH + Trans-3-cis-7-myristoleoyl-[acyl-carrier protein] => NADP+ + Cis-tetradec-7-enoyl-[acyl-carrier protein] (n-C14:1) in the cytosol. Enoyl-[acyl-carrier-protein] reductase (NADPH) (n-C14:1) (EC 1.3.1.10), encoded by WP_041432584.1.
- H+ + NADPH + Trans-3-cis-5-dodecenoyl-[acyl-carrier protein] => Cis-dodec-5-enoyl-[acyl-carrier protein] (n-C12:1) + NADP+ in the cytosol. Enoyl-[acyl-carrier-protein] reductase (NADPH) (n-C12:1) (EC 1.3.1.10), encoded by WP_041432584.1.
- H+ + NADPH + Trans-Oct-2-enoyl-[acyl-carrier protein] => NADP+ + Octanoyl-ACP (n-C8:0ACP) in the cytosol. Enoyl-[acyl-carrier-protein] reductase (NADPH) (n-C8:0) (EC 2.3.1.86), encoded by WP_041432584.1.
- H+ + NADPH + Trans-Hex-2-enoyl-[acyl-carrier protein] => Hexanoyl-ACP (n-C6:0ACP) + NADP+ in the cytosol. Enoyl-[acyl-carrier-protein] reductase (NADPH) (n-C6:0) (EC 2.3.1.86), encoded by WP_041432584.1.
- But-2-enoyl-[acyl-carrier protein] + H+ + NADPH => Butyryl-ACP (n-C4:0ACP) + NADP+ in the cytosol. Enoyl-[acyl-carrier-protein] reductase (NADPH) (n-C4:0) (EC 2.3.1.86), encoded by WP_041432584.1.
- 2 D-Alanine + ATP <=> ADP + D-Alanyl-D-alanine + H+ + Phosphate in the cytosol. D-alanine-D-alanine ligase (reversible) (EC 6.3.2.4), encoded by WP_011310635.1.
- D-Alanyl-D-alanine + ATP + UDP-N-acetylmuramoyl-L-alanyl-D-gamma-glutamyl-meso-2,6-diaminopimelate => ADP + H+ + Phosphate + UDP-N-acetylmuramoyl-L-alanyl-D-glutamyl-meso-2,6-diaminopimeloyl-D-alanyl-D-alanine in the cytosol. UDP-N-acetylmuramoyl-L-alanyl-D-glutamyl-meso-2,6-diaminopimeloyl-D-alanyl-D-alanine synthetase (EC 6.3.2.10), encoded by WP_011310628.1.
- Undecaprenyl phosphate + UDP-N-acetylmuramoyl-L-alanyl-D-glutamyl-meso-2,6-diaminopimeloyl-D-alanyl-D-alanine => Undecaprenyl-diphospho-N-acetylmuramoyl-L-alanyl-D-glutamyl-meso-2,6-diaminopimeloyl-D-alanyl-D-alanine + UMP in the cytosol. Phospho-N-acetylmuramoyl-pentapeptide-transferase (meso-2,6-diaminopimelate) (EC 2.7.8.13), encoded by WP_011310629.1.
- UDP-N-acetyl-D-glucosamine + Undecaprenyl-diphospho-N-acetylmuramoyl-L-alanyl-D-glutamyl-meso-2,6-diaminopimeloyl-D-alanyl-D-alanine => H+ + Undecaprenyl-diphospho-N-acetylmuramoyl-(N-acetylglucosamine)-L-ala-D-glu-meso-2,6-diaminopimeloyl-D-ala-D-ala + UDP in the cytosol. UDP-N-acetylglucosamine-N-acetylmuramyl-(pentapeptide)pyrophosphoryl-undecaprenol N-acetylglucosamine transferase (EC 2.4.1.227), encoded by WP_011310632.1.
- H2O + Octadecenoyl-CoA (n-C18:1CoA) => CoA + H+ + Octadecenoate (n-C18:1) in the cytosol. Fatty-acid-CoA thioesterase (octadecenoate), no gene assigned.
- ATP [cytosol] + CoA [cytosol] + H+ [periplasm] + Tetradecenoate (n-C14:1) [periplasm] => AMP [cytosol] + H+ [cytosol] + Diphosphate [cytosol] + Tetradecenoyl-CoA (n-C14:1CoA) [cytosol]. Fatty-acid-CoA ligase (tetradecenoate transport via vectoral Co-A coupling), no gene assigned.
- ATP [cytosol] + CoA [cytosol] + H+ [periplasm] + Hexadecenoate (n-C16:1) [periplasm] => AMP [cytosol] + H+ [cytosol] + Hexadecenoyl-CoA (n-C16:1CoA) [cytosol] + Diphosphate [cytosol]. Fatty-acid-CoA ligase (hexadecenoate transport via vectoral Co-A coupling), no gene assigned.
- ATP [cytosol] + CoA [cytosol] + H+ [periplasm] + Octadecanoate (n-C18:0) [periplasm] => AMP [cytosol] + H+ [cytosol] + Diphosphate [cytosol] + Stearoyl-CoA (n-C18:0CoA) [cytosol]. Fatty-acid-CoA ligase (octadecanoate transport via vectoral Co-A coupling), no gene assigned.
- Acetyl-CoA + D-Glucosamine 1-phosphate => N-Acetyl-D-glucosamine 1-phosphate + CoA + H+ in the cytosol. Glucosamine-1-phosphate N-acetyltransferase (EC 2.3.1.157), encoded by WP_011313306.1.
- N-Acetyl-D-glucosamine 1-phosphate + H+ + UTP => Diphosphate + UDP-N-acetyl-D-glucosamine in the cytosol. UDP-N-acetylglucosamine diphosphorylase (EC 2.7.7.23), encoded by WP_011313306.1.
- Phosphoenolpyruvate + UDP-N-acetyl-D-glucosamine => Phosphate + UDP-N-acetyl-3-O-(1-carboxyvinyl)-D-glucosamine in the cytosol. UDP-N-acetylglucosamine 1-carboxyvinyltransferase (EC 2.5.1.7), encoded by WP_011312403.1.
- H+ + NADPH + UDP-N-acetyl-3-O-(1-carboxyvinyl)-D-glucosamine => NADP+ + UDP-N-acetylmuramate in the cytosol. UDP-N-acetylenolpyruvoylglucosamine reductase (EC 1.3.1.98), encoded by WP_011310634.1.
- L-Alanine + ATP + UDP-N-acetylmuramate => ADP + H+ + Phosphate + UDP-N-acetylmuramoyl-L-alanine in the cytosol. UDP-N-acetylmuramoyl-L-alanine synthetase (EC 6.3.2.8), encoded by WP_011310633.1.
- ATP + D-Glutamate + UDP-N-acetylmuramoyl-L-alanine => ADP + H+ + Phosphate + UDP-N-acetylmuramoyl-L-alanyl-D-glutamate in the cytosol. UDP-N-acetylmuramoyl-L-alanyl-D-glutamate synthetase (EC 6.3.2.9), encoded by WP_011310630.1.
- Meso-2,6-Diaminoheptanedioate + ATP + UDP-N-acetylmuramoyl-L-alanyl-D-glutamate => ADP + H+ + Phosphate + UDP-N-acetylmuramoyl-L-alanyl-D-gamma-glutamyl-meso-2,6-diaminopimelate in the cytosol. UDP-N-acetylmuramoyl-L-alanyl-D-glutamyl-meso-2,6-diaminopimelate synthetase (EC 6.3.2.13), encoded by WP_041432828.1.
- CTP + D-Glucose 1-phosphate + H+ <=> Diphosphate + CDP-glucose in the cytosol. Alpha-D-glucose cytidylyltransferase (EC 2.7.7.33), encoded by WP_041433133.1.
- CDP-glucose => H2O + CDP-4-dehydro-6-deoxy-D-glucose in the cytosol. CDP glucose 4 6 dehydratase (EC 4.2.1.45), no gene assigned.
- H+ + NADH + CDP-4-dehydro-6-deoxy-D-glucose => H2O + NAD+ + CDP-4-dehydro-3-6-dideoxy-D-glucose in the cytosol. CDP 4 dehydro 6 deoxyglucose reductase, no gene assigned.
- H+ + NADH + CDP-4-dehydro-3-6-dideoxy-D-glucose => NAD+ + CDP-abequose in the cytosol. CDP abequose synthase, no gene assigned.
- DTTP + D-Glucose 1-phosphate + H+ => DTDPglucose + Diphosphate in the cytosol. Glucose-1-phosphate thymidylyltransferase (EC 2.7.7.24), encoded by WP_011312291.1 or WP_041433133.1.
- DTDPglucose => DTDP-4-dehydro-6-deoxy-D-glucose + H2O in the cytosol. DTDPglucose 4,6-dehydratase (EC 4.2.1.46), encoded by WP_011312383.1 or WP_011312576.1 or WP_041432645.1 or WP_041433106.1.
- DTDP-4-dehydro-6-deoxy-D-glucose => DTDP-4-dehydro-6-deoxy-L-mannose in the cytosol. DTDP-4-dehydrorhamnose 3,5-epimerase (EC 5.1.3.13), encoded by WP_011312290.1.
- DTDP-4-dehydro-6-deoxy-L-mannose + H+ + NADPH => DTDP-L-rhamnose + NADP+ in the cytosol. DTDP-4-dehydrorhamnose reductase (EC 1.1.1.133), encoded by WP_081430007.1.
- D-Glucose 1-phosphate + H+ + UTP => Diphosphate + UDPglucose in the cytosol. UTP-glucose-1-phosphate uridylyltransferase (irreversible) (EC 2.7.7.9), encoded by WP_011311137.1.
- H2O + 2 NAD+ + UDPglucose => 3 H+ + 2 NADH + UDP-D-glucuronate in the cytosol. UDPglucose 6-dehydrogenase (EC 1.1.1.22), encoded by WP_011311473.1.
- D-Fructose 6-phosphate + L-Glutamine => D-Glucosamine 6-phosphate + L-Glutamate in the cytosol. Glutamine-fructose-6-phosphate transaminase (EC 2.6.1.16), encoded by WP_011313305.1.
- D-Glucosamine 1-phosphate <=> D-Glucosamine 6-phosphate in the cytosol. Phosphoglucosamine mutase (EC 5.4.2.10), encoded by WP_011311647.1.
- D-Glutamate <=> L-Glutamate in the cytosol. Glutamate racemase (EC 5.1.1.3), encoded by WP_011312034.1.
- H2O + 1D-myo-Inositol 1-phosphate => Myo-Inositol + Phosphate in the cytosol. Myo-inositol 1-phosphatase (EC 3.1.3.25), encoded by WP_011311672.1 or WP_041432834.1.
- Acetyl-CoA + Undecaprenyl diphosphate galactose-rhamnose-mannose-abequose => CoA + Undecaprenyl diphosphate galactose-rhamnose-mannose-abequose-acetyl in the cytosol. O-antigen Acetyl-Transferase, no gene assigned.
- H2O + Undecaprenyl diphosphate => H+ + Phosphate + Undecaprenyl phosphate in the cytosol. Undecaprenyl-diphosphatase, encoded by WP_011313204.1.
- GDP-D-mannose + H2O => GMP + 2 H+ + D-Mannose 1-phosphate in the cytosol. GDP-mannose phyrophosphatase (EC 3.6.1.21), no gene assigned.
- GDP + H+ + D-Mannose 1-phosphate => GDP-D-mannose + Phosphate in the cytosol. Mannose-1-phosphate guanylyltransferase (GDP) (EC 2.7.7.22), encoded by WP_011311751.1 or WP_041432747.1.

Genes: WP_011313259.1, WP_041432336.1, WP_011312061.1, WP_011313268.1, WP_011312059.1, WP_041432804.1, WP_011310635.1, WP_041432584.1, WP_011313306.1, WP_041433133.1, WP_011312291.1, WP_011311137.1, WP_011313305.1, WP_011312034.1, WP_011311751.1, WP_041432747.1, WP_011311672.1, WP_041432834.1, WP_011310629.1, WP_011311647.1, WP_011312290.1, WP_081430007.1, WP_011312383.1, WP_011312576.1, WP_041432645.1, WP_041433106.1, WP_041432828.1, WP_011312403.1, WP_011310632.1, WP_011310630.1, WP_011310633.1, WP_011310634.1, WP_011313204.1, WP_011311473.1, WP_011310628.1

Subsystem: Cell Envelope Biosynthesis